1496.3067.PATRIC.KEGGprot.bhi (csbl/cdifficile_diet_interactions): Reactions with no subsystem
Organism: an organism or community that the file does not name
106 reactions and 183 genes.
Gene identifiers with a prefix, such as dai:Desaci_4658, appear to be sequence matches in KEGG and can belong to other species.

1. N-Acetylmuramoyl-Ala amidohydrolase (rxn02875_c), EC 3.5.1.28
   N-Acetylmuramoyl-Ala + H2O <-> N-Acetyl-D-muramoate + L-Alanine  (cytosol)
   Genes: dai:Desaci_4658 or cdf:CD630_18980 or cdf:CD630_35630 or micg:GJV80_20440 or cdc:CD196_1488 or cdf:CD630_01060 or clt:CM240_0631 or cth:Cthe_0605 or cbol:CGC65_22710 or carg:RSJ17_10895 or pdc:CDIF630_03047 or eat:EAT1b_2208 or roc:HF520_02550 or cbk:CLL_A3205 or aur:HMPREF9243_1865 or pdc:CDIF630_02416 or meku:HUW50_01510 or cdf:CD630_07840 or csq:CSCA_5254 or fpf:DCC35_18615 or phx:KGNDJEFE_00736 or aqt:FN924_06715 or cpo:COPRO5265_1143 or hhw:NCTC503_02168 or pdc:CDIF630_03024 or cno:NT01CX_2157 or ctyk:CTK_C04620 or scp:HMPREF0833_11374 or cdrk:B9W14_18950 or cdf:CD630_27840 or hmo:HM1_2867 or ctyk:CTK_C04630 or ckl:CKL_1825 or bacq:DOE78_23035

2. Protein biosynthesis (protein_rxn)
   0.5 L-Isoleucine + 0.5 L-Alanine + 0.25 L-Arginine + 0.5 L-Asparagine + 0.5 L-Aspartate + 0.05 L-Cysteine + 0.25 L-Glutamine + 0.5 L-Glutamate + 0.5 Glycine + 0.05 L-Histidine + 0.5 L-Leucine + 0.5 L-Lysine + 0.25 L-Methionine + 0.5 L-Phenylalanine + 0.25 L-Proline + 0.5 L-Serine + 0.5 L-Threonine + 0.05 L-Tryptophan + 0.25 L-Tyrosine + 0.5 L-Valine + H2O + 20 ATP -> Protein biosynthesis + 20 ADP + 20 Phosphate  (cytosol)

3. Biomass Reaction (biomass_GmPos)
   0.4 Protein biosynthesis + 0.15 RNA transcription + 0.05 DNA replication + 0.05 Lipid + 0.2 Cell Wall polymer + 0.2 Cofactor Pool + 20 H2O + 20 ATP -> Biomass + 20 ADP + 20 Phosphate  (cytosol)

4. Pled (rxn26310_c), EC 2.7.7.65
   2 GTP <-> cdiGMP + 2 PPi + 2 H+  (cytosol)
   Genes: nap:C3L23_05350 or jal:BZG29_19220 or cpaf:C6V80_04745 or cthd:CDO33_10005 or nap:C3L23_00405 or ome:OLMES_3581 or acaa:ACAN_0714 or sul:SYO3AOP1_1477 or tjr:TherJR_1765 or mfz:AOB57_012800 or pseg:D3H65_14115 or aell:AELL_1564 or mbu:Mbur_2108 or ptn:PTRA_a3180 or pdc:CDIF630_00650 or brn:D1F64_13535 or mbu:Mbur_1899 or gtl:EP073_00665 or mpli:E1742_00420 or mev:Metev_1159 or kst:KSMBR1_1896 or emt:CPZ25_011810 or mmaz:MmTuc01_3093 or acp:A2cp1_2397 or amyt:AMYT_0668 or gph:GEMMAAP_03145 or mass:CR152_26345 or afl:Aflv_1936 or gpa:GPA_18190 or wen:wHa_01880 or taf:THA_710 or mhaz:BHR79_03895 or weo:ASM33_00105 or arb:A9P82_06070 or arc:ABLL_1602 or nhl:Nhal_3840 or hebr:AEBR_0662 or mpy:Mpsy_3013 or mzi:HWN40_06070 or mpz:Marpi_0688 or orm:HTY61_05640 or ddf:DEFDS_0740 or mgm:Mmc1_2943

5. Phosphodiesterase (Misleading) (rxn26073_c), EC 3.1.4.52
   H2O + cdiGMP <-> 5'-Phosphoguanylyl(3'->5')guanosine + H+  (cytosol)
   Genes: sbz:A464_1722 or ksc:CD178_01268 or vas:GT360_09370 or lbq:CKQ53_14005 or cko:CKO_00437 or pzu:PHZ_c0552 or kna:B0W47_00965 or vcx:VAA049_1151 or ksc:CD178_01337

6. 6-Phospho-Beta-D-Glucosyl-(1->4)-D-Glucose 6-Phosphoglucohydrolase (rxn15078_c), EC 3.2.1.86
   cellobiose 6-phoshate + H2O <-> beta-D-Glucose + beta-D-Glucose 6-phosphate  (cytosol)
   Genes: cdf:CD630_03890 or pdc:CDIF630_03362 or cdc:CD196_2731 or cdf:CD630_08180 or cdf:CD630_31360 or cdf:CD630_31150

7. tRNA-guanine:queuine tRNA-ribosyltransferase (rxn06485_c), EC 2.4.2.29
   Base Q + tRNA guanine <-> tRNA queuine + Guanine  (cytosol)
   Genes: cdf:CD630_28020 or psf:PSE_3210

8. 3'(2'),5'-BISPHOSPHATE-NUCLEOTIDASE-RXN (rxn32810_c), EC 3.1.3.7
   Adenosine 3-5-bisphosphate + H2O -> Phosphate + AMP  (cytosol)
   Genes: dal:Dalk_2742 or cdc:CD196_1175 or kst:KSMBR1_2007 or oho:Oweho_1258 or txy:Thexy_1257

9. Histidinol dehydrogenase (rxn28381_c), EC 1.1.1.23
   H2O + 2 NAD + L-Histidinol <-> 2 NADH + 3 H+ + L-Histidine  (cytosol)
   Genes: cdf:CD630_15820

10. O3-Acetyl-L-serine acetate-lyase (adding hydrogen sulfide) (rxn33241_c), EC 2.5.1.47, 2.5.1.49
   H2S2O3 + O-Acetyl-L-serine + trdrd <-> Acetate + Sulfite + H+ + L-Cysteine + trdox  (cytosol)
   Genes: cdf:CD630_15940 or pfla:Pflav_073950 or cdf:CD630_18250 or cdf:CD630_16650

11. Citrate Oxaloacetate-Lyase (Forming Acetate From The Pro-S Carboxymethyl Group Of Citrate) (rxn00265_c), EC 4.1.3.6
   Citrate <-> Acetate + Oxaloacetate  (cytosol)
   Genes: rhb:NY08_5174

12. Hydrogen Sulfide Nadp Oxidoreductase (rxn31408_c)
   3 H2O + NADP + H2S <-> NADPH + 5 H+ + Sulfite  (cytosol)
   Genes: tsh:Tsac_1655 or cdf:CD630_22330 or cdf:CD630_22320 or cdf:CD630_22310

13. UDP-glucose:ditrans,octacis-undecaprenyl-phosphate glucose phosphotransferase (rxn16485_c), EC 2.7.8.31
   (2Z,6Z,10Z,14Z,18Z,22Z,26Z,30Z,34E,38E)-3,7,11,15,19,23,27,31,35,39,43-undecamethyltetratetraconta-2,6,10,14,18,22,26,30,34,38,42-undecaen-1-yl phosphate + UDP-glucose <-> alpha-D-Glucopyranosyl-diphospho-ditrans,octacis-undecaprenol + UMP  (cytosol)
   Genes: bsa:Bacsa_0200 or pbor:BSF38_00473

14. 2-oxoglutarate synthase (rxn31312_c), EC 1.2.7.3
   Succinyl-CoA + CO2 + H+ + Reducedferredoxin <-> CoA + 2-Oxoglutarate + Oxidizedferredoxin  (cytosol)
   Genes: pfu:PF1771 or pdc:CDIF630_02669 or cdf:CD630_21980 or pdc:CDIF630_02672 or cdf:CD630_01150 or cdf:CD630_01160 or pdc:CDIF630_02670 or cdf:CD630_01170 or pdc:CDIF630_02431 or pdc:CDIF630_02671 or cdf:CD630_21970 or cdf:CD630_21991 or cdf:CD630_01180

15. ATP:adenylylsulfate 3'-phosphotransferase (rxn03372_c), EC 2.7.1.25
   Adenylylselenate + ATP <-> 3'-Phosphoadenylylselenate + ADP + H+  (cytosol)
   Genes: dvn:HQ394_03370 or age:AA314_06455 or cace:CACET_c13400 or siw:GH266_22410 or pmob:HG718_01310

16. UDP-N-acetyl-D-glucosamine:protein-O-beta-N-acetyl-D-glucosaminyl transferase (rxn16520_c), EC 2.4.1.255
   [Protein]-L-serine + UDP-N-acetylglucosamine <-> [Protein]-3-O-(N-acetyl-D-glucosaminyl)-L-serine + UDP  (cytosol)
   Genes: aba:Acid345_4728

17. dTDPglucose 4-epimerase (rxn32605_c), EC 5.1.3.2
   dTDPglucose <-> dTDP-galactose  (cytosol)
   Genes: cdc:CD196_2555

18. Monocarboxylic acid amide amidohydrolase (rxn06522_c), EC 3.5.1.4
   Monocarboxylic acid amide + H2O <-> Carboxylic acid + NH3  (cytosol)
   Genes: vei:Veis_0353 or fbt:D770_25305 or lagg:B0E33_10030

19. Cyanoglycoside glucohydrolase (rxn32425_c), EC 3.2.1.21
   Cyanoglycoside + H2O <-> Cyanohydrin + D-Glucose  (cytosol)
   Genes: noa:BKM31_32915 or now:GBF35_11770

20. ATP:N-acetyl-D-glucosamine 1-phosphotransferase (rxn15882_c), EC 2.7.1.162
   N-Acetyl-beta-D-glucosamine + ATP <-> 2-acetamido-2-deoxy-1-O-phosphonato-alpha-D-glucopyranose + ADP + H+  (cytosol)
   Genes: mro:MROS_1678 or rtr:RTCIAT899_CH00165

21. NADH:(quinone-acceptor) oxidoreductase (rxn06429_c), EC 1.6.5.2
   Vitamin K + NADH + H+ <-> Reduced Vitamin K + NAD  (cytosol)
   Genes: dto:TOL2_C35980 or bbp:BBPR_1114 or dwd:DSCW_49790 or cdf:CD630_08100 or faq:G5B39_00275 or cdc:CD196_1330 or dat:HRM2_16600 or ebv:F0358_01135 or mhi:Mhar_2273

22. Cytochrome C Oxidase (rxn33884_c), EC 1.7.2.1, 1.9.3.1
   4 Cytochrome c2+ + O2 + 4 H+ <-> 4 Cytochrome c3+ + 2 H2O  (cytosol)
   Genes: hhy:Halhy_4875

23. 2-dehydro-L-idonate:NADP+ 5-oxidoreductase (rxn15833_c), EC 1.1.1.274
   2-Dehydro-D-galactonate + NADP <-> 2,5-diketo-D-gluconate + NADPH + H+  (cytosol)
   Genes: lln:LLNZ_06455 or bang:BBAG_0315

24. Dihydrolipoamide Dehydrogenase (rxn38078_c), EC 1.8.1.4
   Dihydrolipoamide + NAD <-> Lipoamide + NADH + H+  (cytosol)
   Genes: cdc:CD196_0040 or cdc:CD196_0669

25. PYRUVATEDECARB-RXN (rxn38276_c), EC 1.2.4.1
   Pyruvate + H+ + Lipoamide -> S-Acetyldihydrolipoamide + CO2  (cytosol)
   Genes: lgo:JCM16774_1759 or lhf:JCM16775_0837

26. 3-Methyl-2-Oxobutanoate:Lipoamide Oxidoreductase(Decarboxylating And Acceptor-2-Methylpropanoylating) (rxn30541_c), EC 1.2.4.4
   H+ + 3-Methyl-2-oxobutanoate + Lipoamide -> S-(2-Methylpropionyl)-dihydrolipoamide + CO2  (cytosol)
   Genes: vbs:EGM51_15505

27. 2-oxoisovalerate dehydrogenase, putative / 3-methyl-2-oxobutanoate dehydrogenase, putative / branched-chain alpha-keto acid dehydrogenase E1 alpha subunit, putative (rxn31250_c), EC 1.2.4.4
   2-Oxo-3-methylvalerate + H+ + Lipoamide <-> S-(2-Methylbutanoyl)-dihydrolipoamide + CO2  (cytosol)
   Genes: vbs:EGM51_15505

28. precorrin-6Y C5,15-methyltransferase (decarboxylating) (rxn04051_c), EC 2.1.1.132
   Cobalt-precorrin 6B + 2 S-Adenosyl-L-methionine <-> Cobalt-precorrin 8 + CO2 + 2 S-Adenosyl-homocysteine + H+  (cytosol)
   Genes: cdc:CD196_3203 or mfs:MFS40622_0928 or cdf:CD630_34280

29. Methanol Hydrogen Peroxide Oxidoreductase (rxn31397_c), EC 1.11.1.21, 1.11.1.6, 1.11.1.7
   Methanol + H2O2 -> 2 H2O + Formaldehyde  (cytosol)
   Genes: rsa:RSal33209_0845

30. 2-Propyn-1-al:NAD+ oxidoreductase (rxn32956_c), EC 1.2.1.3
   2-Propyn-1-al + H2O + NAD <-> Propynoate + NADH + 2 H+  (cytosol)
   Genes: cdc:CD196_2070

31. Atp:L-Selenomethione S-Adenosyltransferase (rxn03264_c), EC 2.5.1.6
   H2O + ATP + Selenomethionine <-> Se-Adenosylselenomethionine + Phosphate + PPi + H+  (cytosol)
   Genes: cdf:CD630_01300

32. Fructokinase (rxn33497_c), EC 2.7.1.1, 2.7.1.4
   ATP + D-Fructose <-> ADP + H+ + D-fructose-6-phosphate  (cytosol)
   Genes: cdc:CD196_1726

33. [enzyme]-S-sulfanylcysteine:tRNA-uridine sulfurtransferase(ATP-hydrolysing) (rxn14132_c), EC 2.8.1.4
   tRNA uridine + C15812 + ATP <-> tRNA containing s2U + C15811 + PPi + AMP  (cytosol)
   Genes: rxy:Rxyl_1354 or pdc:CDIF630_01434

34. Purine-Nucleoside:Phosphate Ribosyltransferase (rxn01684_c), EC 2.4.2.1
   Purine + Ribose 1-phosphate -> Nebularine + Phosphate  (cytosol)
   Genes: ols:Olsu_1422 or cdc:CD196_1084

35. (5-L-Glutamyl)-Peptide:Se-Methylselenocysteine 5-Glutamyltransferase (rxn06817_c), EC 2.3.2.2
   Se-Methylselenocysteine + (5-L-Glutamyl)-peptide <-> 5-L-Glutamyl-Se-methylselenocysteine + Peptide  (cytosol)
   Genes: cdf:CD630_15340

36. gamma-glutamyltranspeptidase family protein (rxn31675_c), EC 2.3.2.2
   Leukotriene C4 + H2O <-> LTD4 + 2-Aminoglutaric acid  (cytosol)
   Genes: cdf:CD630_15340

37. Gamma Glutamyl Beta Aminopropiononitrile Amidohydrolase (rxn31443_c)
   2-Aminoglutaric acid + H+ + L-3-Cyanoalanine -> gamma-Glutamyl-3-aminopropiononitrile + H2O + CO2  (cytosol)
   Genes: cdf:CD630_15340

38. rxn03282 (rxn03282_c), EC 1.1.1.1
   5beta-Cholestane-3alpha,7alpha,26-triol + NAD <-> NADH + H+ + 3alpha,7alpha-Dihydroxy-5beta-cholestan-26-al  (cytosol)
   Genes: pfu:PF0075 or toc:Toce_0214

39. 3alpha,7alpha-Dihydroxy-5beta-cholestan-26-al:NAD+ oxidoreductase (rxn33557_c), EC 1.2.1.3
   3alpha,7alpha-Dihydroxy-5beta-cholestan-26-al + H2O + NAD <-> 3alpha,7alpha-Dihydroxy-5beta-cholestanate + NADH + 2 H+  (cytosol)
   Genes: cdc:CD196_2070

40. CTP:tRNA cytidylyltransferase (rxn16221_c), EC 2.7.7.72
   tRNA with a 3' cytidine + CTP <-> tRNA with a 3' CC + PPi + H+  (cytosol)
   Genes: cdf:CD630_24660 or carg:RSJ17_11065 or taci:TDSAC_1224

41. ATP:tRNA adenylyltransferase (rxn16223_c), EC 2.7.7.72
   tRNA with a 3' CC + ATP <-> tRNA with a 3' CCA end + PPi + H+  (cytosol)
   Genes: cdf:CD630_24660 or carg:RSJ17_11065 or taci:TDSAC_1224

42. (S)-2-Aceto-2-hydroxybutanoate pyruvate-lyase (carboxylating) (rxn31792_c), EC 2.2.1.6
   2-Hydroxyethyl-ThPP + 2-Oxobutyrate <-> TPP + 2-Aceto-2-hydroxybutanoate  (cytosol)
   Genes: cdf:CD630_15660

43. 2-Acetolactate pyruvate-lyase (carboxylating) (rxn33391_c), EC 2.2.1.6
   Pyruvate + 2-Hydroxyethyl-ThPP <-> TPP + ALCTT  (cytosol)
   Genes: cdf:CD630_15660

44. Aconitate Hydratase, Glyoxysome (rxn35518_c), EC 4.2.1.3
   Citrate <-> Isocitrate  (cytosol)
   Genes: cdf:CD630_08330

45. 4-(phosphonooxy)threonine:NAD oxidoreductase (rxn11663_c), EC 1.1.1.262
   NAD + 4-(Phosphonooxy)-threonine -> NADH + CO2 + 3-Amino-2-oxopropyl phosphate  (cytosol)
   Genes: rhj:HZY79_12550

46. Sterol Nadph Oxygen Oxidoreductase 14 Methyl Cleaving (rxn31478_c)
   2 Obtusifoliol + 2 NADPH + 3 O2 -> 2 delta8,14 -Sterol + 2 H2O + 2 NADP + 2 Formate + 4 H+  (cytosol)
   Genes: mmob:F6R98_20975

47. Lanosterol Nadph Oxygen Oxidoreductase 14 Methyl Cleaving (rxn31477_c)
   2 Lanosterol + 2 NADPH + 3 O2 -> 2 4,4-Dimethyl-5alpha-cholesta-8,14,24-trien-3beta-ol + 2 H2O + 2 NADP + 2 Formate + 4 H+  (cytosol)
   Genes: mmob:F6R98_20975

48. Udp Glucose Nad 6 Oxidoreductase (rxn31394_c)
   H2O + NAD + UDP-glucose -> UDPglucuronate + NADH + 4 H+  (cytosol)
   Genes: cdf:CD630_27710

49. Nicotinate Nucleotide Pyrophosphate Phosphoribosyltransferase Carboxylating (rxn31437_c)
   H+ + 5 PRPP + 3 Quinolinate -> 6 PPi + 13 CO + 3 Nicotinate ribonucleotide  (cytosol)
   Genes: pdc:CDIF630_02610

50. acetyl-CoA:corrinoid protein O-acetyltransferase (rxn12080_c), EC 2.3.1.169
   Corrinoid + Acetyl-CoA + 2 H+ <-> Methylcorrinoid + CoA + CO  (cytosol)
   Genes: cdf:CD630_07280

51. Diphthine:ammonia ligase (ADP-forming) (rxn06425_c), EC 6.3.1.14, 6.3.2.22
   Diphthine + ATP + NH3 <-> Diphthamide + ADP + Phosphate + H+  (cytosol)
   Genes: pdc:CDIF630_01578

52. alcohol dehydrogenase [NAD(P)+] (rxn35957_c), EC 1.1.1.71
   Fenchyl alcohol + NADP + H+ <-> (R)-(+)-Citronellal + NADPH  (cytosol)

53. Aldehyde Dehydrogenase [Nad(P)+] (rxn36480_c), EC 1.2.1.5
   H2O + NAD + (R)-(+)-Citronellal <-> NADH + Decanoate  (cytosol)

54. Peptidoglycan synthesis (peptidoglycan_rxn)
   Undecaprenyl-diphospho-N-acetylmuramoyl-(N-acetylglucosamine)-L-alanyl-gamma-D-glutamyl-L-lysyl-D-alanyl-D-alanine + Undecaprenyl-diphospho-N-acetylmuramoyl--N-acetylglucosamine-L-ala-D-glu-meso-2-6-diaminopimeloyl-D-ala-D-ala + 4 ATP + H2O -> generic peptidoglycan (mass) + Bactoprenyl diphosphate + 0.5 D-Alanine + 4 ADP + 4 Phosphate  (cytosol)

55. Gram positive cell wall biosynthesis (GmPos_cellwall)
   0.05 Teichoic acid + 1.5 generic peptidoglycan (mass) -> Cell Wall polymer  (cytosol)

56. CDP-Diacylglycerol pyrophostatase (n-C14:0) (rxn08200_c), EC 3.6.1.26
   CDP-1,2-ditetradecanoylglycerol + H2O <-> 1,2-ditetradecanoyl-sn-glycerol 3-phosphate + CMP + H+  (cytosol)

57. Phospholipase A1 (phosphatidate, n-C14:0) (periplasm) (rxn09124_c), EC 3.1.1.32
   H2O + 1,2-ditetradecanoyl-sn-glycerol 3-phosphate <-> H+ + Myristic acid + 2-tetradecanoyl-sn-glycerol 3-phosphate  (cytosol)

58. Lysophospholipase L2 (2-acylglycerophosphotidate, n-C14:0) (rxn08818_c), EC 3.1.1.5
   2-tetradecanoyl-sn-glycerol 3-phosphate + H2O <-> Myristic acid + 2 H+ + Glycerol-3-phosphate  (cytosol)

59. Phosphatidylglycerol synthase (n-C14:0) (rxn09109_c), EC 2.7.8.5
   CDP-1,2-ditetradecanoylglycerol + Glycerol-3-phosphate <-> Phosphatidylglycerophosphate ditetradecanoyl + CMP  (cytosol)

60. Lipid composition (lipid_rxn)
   0.005 Phosphatidylglycerophosphate dihexadecanoyl + 0.005 Phosphatidylglycerol dioctadecanoyl + 0.005 Diglucosyl-1,2 dipalmitoylglycerol + 0.005 Monoglucosyl-1,2 dipalmitoylglycerol + 0.005 Phosphatidylglycerophosphate ditetradecanoyl + 0.005 Diglucosyl-1,2 dimyristoylglycerol + 0.005 Monoglucosyl-1,2 dimyristoylglycerol -> Lipid  (cytosol)

61. Lysophospholipase L2 (2-acylglycerophosphotidate, n-C16:0) (rxn08820_c), EC 3.1.1.5
   H2O + 2-hexadecanoyl-sn-glycerol 3-phosphate <-> 2 H+ + Glycerol-3-phosphate + Palmitate  (cytosol)

62. Phosphatidylglycerol synthase (n-C16:0) (rxn09111_c), EC 2.7.8.5
   Glycerol-3-phosphate + CDP-1,2-dihexadecanoylglycerol <-> CMP + Phosphatidylglycerophosphate dihexadecanoyl  (cytosol)

63. Lysophospholipase L1 (2-acylglycerophosphotidate, n-C18:0) (periplasm) (rxn08801_c), EC 3.1.1.5
   H2O + 1-octadecanoyl-sn-glycerol 3-phosphate <-> H+ + Glycerol-3-phosphate + ocdca  (cytosol)

64. Phospholipase A2 (phosphatidate, n-C18:0) (periplasm) (rxn09149_c), EC 3.1.1.4
   1,2-dioctadecanoyl-sn-glycerol 3-phosphate + H2O <-> 1-octadecanoyl-sn-glycerol 3-phosphate + 2 H+ + ocdca  (cytosol)

65. Phospholipase A1 (phosphatidate, n-C16:0) (periplasm) (rxn09126_c), EC 3.1.1.32
   1,2-dihexadecanoyl-sn-glycerol 3-phosphate + H2O <-> 2-hexadecanoyl-sn-glycerol 3-phosphate + H+ + Palmitate  (cytosol)

66. fatty acid synthase (n-C18:0) (rxn09429_c)
   2 NADPH + 3 H+ + Malonyl-CoA + Palmitate -> H2O + 2 NADP + CoA + CO2 + ocdca  (cytosol)

67. fatty acid synthase (n-C18:1) (rxn10667_c)
   3 NADPH + O2 + 4 H+ + Malonyl-CoA + Palmitate <-> 3 H2O + 3 NADP + CoA + CO2 + octadecenoate  (cytosol)

68. b-ketoacyl synthetase (n-C18:1) (rxn10030_c)
   15 NADPH + Acetyl-CoA + 22 H+ + 8 Malonyl-CoA <-> octadecenoate + 7 H2O + 15 NADP + 9 CoA + 8 CO2  (cytosol)

69. Fatty acid oxidation (octadecenoate) (rxn10643_c)
   8 H2O + ATP + 8 NAD + 9 CoA + 7 FAD + octadecenoate <-> 8 NADH + PPi + AMP + 9 Acetyl-CoA + 9 H+ + 7 FADH2  (cytosol)

70. Acetyl-Coa Carboxylase (Biotin-Dependent) (rxn34705_c), EC 6.4.1.2
   Carboxybiotin-carboxyl-carrier protein + Acetyl-CoA <-> Malonyl-CoA + Holo-[carboxylase]  (cytosol)
   Genes: cdf:CD630_19360 or cdf:CD630_19370

71. B-Ketoacyl Synthetase (Octadecanoate) (rxn10029_c)
   16 NADPH + Acetyl-CoA + 23 H+ + 8 Malonyl-CoA -> 7 H2O + 16 NADP + 9 CoA + 8 CO2 + ocdca  (cytosol)

72. fatty acid synthase (n-C8:0), lumped reaction (rxn09420_c)
   6 NADPH + Acetyl-CoA + 8 H+ + 3 Malonyl-CoA -> 2 H2O + 6 NADP + 4 CoA + 3 CO2 + octanoate  (cytosol)

73. fatty acid synthase (n-C10:0) (rxn09443_c)
   2 NADPH + 3 H+ + Malonyl-CoA + octanoate -> H2O + 2 NADP + CoA + CO2 + Decanoate  (cytosol)

74. b-ketoacyl synthetase (n-C14:0) (rxn05744_c)
   12 NADPH + Acetyl-CoA + 17 H+ + 6 Malonyl-CoA -> 5 H2O + 12 NADP + 7 CoA + 6 CO2 + Myristic acid  (cytosol)

75. biotin carboxylase (rxn34708_c), EC 6.3.4.14
   ATP + H2CO3 + Holo-[carboxylase] <-> ADP + Phosphate + H+ + Carboxybiotin-carboxyl-carrier protein  (cytosol)
   Genes: cdf:CD630_19380

76. FA_Synth (rxn30666_c)
   H2O + 7 ATP + 14 NADPH + 8 Acetyl-CoA + 6 H+ -> 14 NADP + 7 ADP + 7 Phosphate + 8 CoA + Palmitate  (cytosol)

77. Cofactor Pool (cofactor_rxn)
   0.005 Na+ + 0.005 K+ + 0.005 BIOT + 0.005 PAN + 0.005 Pyridoxol + 0.005 Folate + 0.005 Nicotinamide + 0.005 ABEE + 0.005 Riboflavin + 0.005 Thiamin + 0.005 Co2+ + 0.005 Mn2+ + 0.005 Mg + 0.005 Ca2+ + 0.005 Fe2+ + 0.005 Cl- + 0.005 Acetyl-CoA + 0.0005 CoA + 0.0005 FAD + 0.005 NAD + 0.005 NADH + 0.005 NADP + 0.005 NADPH + 0.005 ATP + 0.005 ADP + 0.5 Phosphate + 0.005 PPi + 0.005 GTP + 0.005 GDP -> Cofactor Pool  (cytosol)

78. 1,2-Dihydroxy-1,2-dihydrophenylacetyl-CoA Hydratase/Isomerase/Ketothiolase complex (rxn12772_c)
   1,2-Dihydroxy-1,2-dihydrophenylacetyl-CoA + 2 H2O + CoA <-> Acetyl-CoA + H+ + (3S)-3-Hydroxyadipyl-CoA + H2  (cytosol)

79. Fatty acid oxidation (double bond on even num. carbon), peroxisomal (rxn09468_c)
   Octadecenoyl-CoA + 8 H2O + 8 NAD + NADPH + 8 O2 + 8 CoA <-> 8 NADH + NADP + 9 Acetyl-CoA + 8 H2O2 + 8 H+  (cytosol)

80. Phenylacetyl-CoA oxygenase/reductase (rxn12776_c)
   O2 + Phenylacetyl-CoA + H2 <-> 1,2-Dihydroxy-1,2-dihydrophenylacetyl-CoA  (cytosol)

81. RXN-11281 (rxn28181_c)
   neryl cation <-> alpha-terpinyl cation + H2  (cytosol)

82. RXN-11289 (rxn28184_c)
   Isopentenyldiphosphate + DMAPP + H2 <-> PPi + 4 H+ + neryl diphosphate  (cytosol)

83. RXN-11280 (rxn28180_c)
   neryl diphosphate + 3 H+ <-> neryl cation + PPi  (cytosol)

84. rxn41598_c, EC 1.18.6.2
   40 H2O + 40 ATP + N2 + 12 Reduced-ferredoxins <-> 40 ADP + 40 Phosphate + 2 NH3 + 26 H+ + 3 H2 + 12 Oxidized-ferredoxins  (cytosol)

85. RXN-11287 (rxn28183_c)
   alpha-terpinyl cation <-> (-)-beta-Phellandrene + H+  (cytosol)

86. fatty-acid--CoA ligase (octadecenoate) (rxn09448_c)
   ATP + CoA + octadecenoate <-> PPi + AMP + Octadecenoyl-CoA  (cytosol)

87. diacylglycerol kinase (n-C14:0) (rxn08295_c), EC 2.7.1.107
   1,2-Diacyl-sn-glycerol ditetradecanoyl + ATP <-> ADP + 1,2-ditetradecanoyl-sn-glycerol 3-phosphate  (cytosol)

88. rxn41512_c
   UTP + Deoxyguanosine <-> UDP + H+ + dGMP  (cytosol)

89. 4-Aminobenzoate Hydroxylase (rxn18920_c), EC 1.14.13.27
   NADH-P-OR-NOP + O2 + 2 H+ + ABEE <-> p-Aminophenol + NAD(P)+ + H2O + CO2  (cytosol)

90. CDP-Diacylglycerol pyrophostatase (n-C16:0) (rxn08202_c), EC 3.6.1.26
   CDP-1,2-dihexadecanoylglycerol + H2O <-> CMP + H+ + 1,2-dihexadecanoyl-sn-glycerol 3-phosphate  (cytosol)

91. diacylglycerol kinase (n-C16:0) (rxn34879_c), EC 2.7.1.107
   ATP + 1,2-Diacyl-sn-glycerol dihexadecanoyl <-> ADP + 1,2-dihexadecanoyl-sn-glycerol 3-phosphate  (cytosol)

92. DNA replication (dna_rxn)
   dATP + 0.5 dCTP + TTP + 0.5 dGTP + 4 ATP + H2O -> DNA replication + 4 ADP + 4 Phosphate + PPi  (cytosol)

93. nitrite oxidase (rxn14184_c)
   O2 + 2 Nitrite -> 2 H+ + 2 Nitrate  (cytosol)

94. Sodium Pump (rxn18910_c), EC 3.6.3.9, 7.2.2.l
   H2O [extracellular] + 2 K+ [extracellular] + ATP [cytosol] + 3 Na+ [extracellular] <-> ADP [cytosol] + Phosphate [cytosol] + H+ [cytosol] + 2 K+ [cytosol] + 3 Na+ [cytosol]

95. rxn47121_c
   UTP + Deoxyadenosine <-> UDP + H+ + dAMP  (cytosol)

96. Teichoic acid biosynthesis (teichoicacid_rxn)
   CDPglycerol + N-Acetyl-beta-D-mannosaminyl-1,4-N-acetyl-D- glucosaminyldiphosphoundecaprenol -> CMP + Teichoic acid  (cytosol)

97. palmitoyl-UDP-glucosyltransferase (monoglucosyl) (rxn10280_c)
   1,2-Diacyl-sn-glycerol dihexadecanoyl + UDP-glucose <-> UDP + Monoglucosyl-1,2 dipalmitoylglycerol  (cytosol)

98. palmitoyl-UDP-glucosyltransferase (diglucosyl) (rxn10271_c)
   UDP-glucose + Monoglucosyl-1,2 dipalmitoylglycerol <-> UDP + Diglucosyl-1,2 dipalmitoylglycerol  (cytosol)

99. protoporphyrinogen oxidase (anaerobic) (rxn09180_c), EC 1.3.3.4
   3 Fumarate + ProtoporphyrinogenIX <-> 3 Succinate + Protoporphyrin  (cytosol)

100. Protoporphyrinogen oxidase (rxn28460_c), EC 1.3.3.4
   3 O2 + 6 H+ + ProtoporphyrinogenIX <-> 6 H2O + Protoporphyrin  (cytosol)

101. myristoyl-UDP-glucosyltransferase (monoglucosyl) (rxn10281_c)
   UDP-glucose + 1,2-Diacyl-sn-glycerol ditetradecanoyl <-> UDP + Monoglucosyl-1,2 dimyristoylglycerol  (cytosol)

102. myristoyl-UDP-glucosyltransferase (diglucosyl) (rxn10272_c)
   Monoglucosyl-1,2 dimyristoylglycerol + UDP-glucose <-> Diglucosyl-1,2 dimyristoylglycerol + UDP  (cytosol)

103. 4-amino-2-methyl-5-phosphomethylpyrimidine synthetase (rxn10095_c)
   H2O + AIR -> 2 Formate + 4 H+ + 4-Amino-5-phosphomethyl-2-methylpyrimidine  (cytosol)

104. RNA transcription (rna_rxn)
   0.5 CTP + 0.5 UTP + 2 ATP + 0.5 GTP + H2O -> RNA transcription + 2 ADP + 2 Phosphate + PPi  (cytosol)

105. cardiolipin synthase (periplasmic, n-C18:0) (rxn08231_c)
   2 Phosphatidylglycerol dioctadecanoyl <-> cardiolipin tetraoctadecanoyl + Glycerol  (cytosol)

106. cardiolipin hydrolase (periplasm, n-C18:0) (rxn08224_c)
   cardiolipin tetraoctadecanoyl + H2O <-> 1,2-dioctadecanoyl-sn-glycerol 3-phosphate + Phosphatidylglycerol dioctadecanoyl  (cytosol)